Homologous recombination - Staphylococcus aureus subsp. aureus 71193 (MSSA)
KEGG pathway sud03440
Organism: Staphylococcus aureus subsp. aureus 71193 (MSSA) (Prokaryotes > Bacteria > Bacilli > Staphylococcus)
The steps and any description are KEGG's general ones. This genome's genes are matched to them by orthology.
Class: Genetic Information Processing > Replication and repair

Homologous recombination (HR) is essential for the accurate repair of DNA double-strand breaks (DSBs), potentially lethal lesions. HR takes place in the late S-G2 phase of the cell cycle and involves the generation of a single-stranded region of DNA, followed by strand invasion, formation of a Holliday junction, DNA synthesis using the intact strand as a template, branch migration and resolution. It is investigated that RecA/Rad51 family proteins play a central role. The breast cancer susceptibility protein Brca2 and the RecQ helicase BLM (Bloom syndrome mutated) are tumor suppressors that maintain genome integrity, at least in part, through HR.

## Genes
ST398NM01_1699: RecJ [K07462; EC 3.1.-.-]
ST398NM01_0446: Single-strand DNA binding protein [K03111]
ST398NM01_2139: Single-strand DNA binding protein [K03111]
ST398NM01_2942: Single-strand DNA binding protein [K03111]
ST398NM01_0004: RecF [K03629]
ST398NM01_1631: RecO [K03584]
ST398NM01_0546: RecR [K06187]
ST398NM01_1287: Reca [K03553]
ST398NM01_1744: DNA polymerase I [K02335; EC 2.7.7.7]
ST398NM01_1705: RuvA [K03550]
ST398NM01_1704: RuvB [K03551; EC 5.6.2.4]
ST398NM01_1226: RecG [K03655; EC 5.6.2.4]
ST398NM01_1683: Exodeoxyribonuclease V alpha chain [K03581; EC 3.1.11.5]
ST398NM01_1756: DNA polymerase III alpha subunit [K02337; EC 2.7.7.7]
ST398NM01_1266: DNA polymerase III alpha subunit [K03763; EC 2.7.7.7]
ST398NM01_0002: DNA polymerase III, beta chain [K02338; EC 2.7.7.7]
ST398NM01_0544: DNA polymerase III subunit gamma/tau [K02343; EC 2.7.7.7]
ST398NM01_1652: DNA polymerase III, delta subunit [K02340; EC 2.7.7.7]
ST398NM01_0550: DNA polymerase III, delta' subunit [K02341; EC 2.7.7.7]
ST398NM01_1987: DNA polymerase III alpha subunit [K02342; EC 2.7.7.7]
ST398NM01_1210: Primosomal protein N' [K04066; EC 5.6.2.4]
